AGORA2 Streptococcus mutans NLML9: Nucleotide interconversion
Organism: Streptococcus mutans NLML9
56 reactions and 48 genes.

1. Adenylate Kinase (ADK1), EC 2.7.4.3
   AMP + ATP ⇌ 2 ADP  (cytosol)
   Genes: 857127.3.1073_17.peg
   Rhea 12976; KEGG R00127; MetaNetX MNXR95450

2. adenylate kinase (dTTP) (ADK10)
   AMP + dTTP ⇌ ADP + dTDP  (cytosol)
   Genes: 857127.3.1073_17.peg

3. Adentylate Kinase (GTP) (ADK3), EC 2.7.4.10, 2.7.4.4
   AMP + GTP ⇌ ADP + GDP  (cytosol)
   Genes: 857127.3.1073_17.peg
   MetaNetX MNXR95452

4. Adenylate Cyclase (ADNCYC), EC 4.6.1.1
   ATP → 3,5-cyclic AMP(1-) + Diphosphate  (cytosol)
   Genes: (I6L88_RS04170 or SMU72_RS06145) or (I6L88_RS04170 or SMU72_RS06145)
   Rhea 15392; KEGG R00089; MetaNetX MNXR95444

5. ADPribose Diphosphatase (ADPRDP), EC 3.6.1.13
   ADPribose + Water → AMP + 2 proton + alpha-D-Ribose 5-phosphate  (cytosol)
   Genes: I6L88_RS01585 or SMU72_RS08185 or SMU72_RS01280 or WP_002263556.1
   MetaNetX MNXR95480

6. Adenylosuccinate Synthase (ADSS), EC 6.3.4.4
   L-aspartate + GTP + IMP → N6-(1,2-Dicarboxyethyl)-AMP + GDP + 2 proton + hydrogenphosphate  (cytosol)
   Genes: 857127.3.1656.peg
   Rhea 15756; KEGG R01135; MetaNetX MNXR95495

7. 3, 5-Bisphosphate Nucleotidase (BPNT), EC 3.1.3.7, 3.1.3.97
   Water + adenosine 3,5-bismonophosphate(4-) → AMP + hydrogenphosphate  (cytosol)
   Rhea 10043; KEGG R00188; MetaNetX MNXR96321

8. CTP Synthase (NH3) (CTPS1), EC 6.3.4.2
   ATP + Ammonium + UTP → ADP + CTP + 2 proton + hydrogenphosphate  (cytosol)
   Genes: SMU72_RS08295 or (WP_002264885.1 or SMU72_RS07255)
   Rhea 16600; KEGG R00571; MetaNetX MNXR96944

9. adenylate kinase (CTP) (ADK5)
   AMP + CTP ⇌ ADP + CDP  (cytosol)
   Genes: 857127.3.1073_17.peg

10. Cytidylate Kinase (CMP) (CYTK1), EC 2.7.4.14, 2.7.4.25
   ATP + CMP ⇌ ADP + CDP  (cytosol)
   Genes: SMU72_RS05185 or WP_002266688.1
   Rhea 11603; KEGG R00512; MetaNetX MNXR97047

11. Ribonucleoside-Diphosphate Reductase (CDP) (RNDR3), EC 1.17.4.1
   CDP + Reduced thioredoxin → dCDP + Water + Oxidized thioredoxin  (cytosol)
   Genes: SMU72_RS03195 and SMU72_RS09590 and SMU72_RS09585
   KEGG R02024; MetaNetX MNXR104064

12. adenylate kinase (dCTP) (ADK8)
   AMP + dCTP ⇌ ADP + dCDP  (cytosol)
   Genes: 857127.3.1073_17.peg

13. Cytidylate Kinase (dCMP) (CYTK2), EC 2.7.4.13, 2.7.4.14, 2.7.4.25
   ATP + dCMP ⇌ ADP + dCDP  (cytosol)
   Genes: WP_002266688.1 or SMU72_RS05185
   Rhea 25097; KEGG R01665; MetaNetX MNXR97053

14. ribonucleoside-triphosphate reductase (CTP) (RNTR3), EC 1.17.4.2
   CTP + Reduced thioredoxin → dCTP + Water + Oxidized thioredoxin  (cytosol)
   Genes: SMU72_RS02205
   KEGG R02022; MetaNetX MNXR104076

15. ATPcytidine 5-Phosphotransferase (CYTDK1), EC 2.7.1.213, 2.7.1.48
   ATP + Cytidine → ADP + CMP + proton  (cytosol)
   Genes: SMU72_RS01890 or WP_002262709.1
   Rhea 24677; KEGG R00513; MetaNetX MNXR97041

16. cytidine kinase (GTP) (CYTDK2), EC 2.7.1.213, 2.7.1.48
   Cytidine + GTP → CMP + GDP + proton  (cytosol)
   Genes: SMU72_RS01890 or WP_002262709.1
   Rhea 28165; KEGG R00517; MetaNetX MNXR97042

17. ITPcytidine 5-phosphotransferase (CYTDK3), EC 2.7.4.14
   Cytidine + ITP(3-) → CMP + proton + IDP(3-)  (cytosol)
   Genes: WP_002266688.1 or SMU72_RS05185
   MetaNetX MNXR73711

18. UTPcytidine 5-phosphotransferase (CYTDK4), EC 2.7.1.48
   Cytidine + UTP → CMP + proton + UDP  (cytosol)
   Genes: SMU72_RS01890 or WP_002262709.1
   MetaNetX MNXR73672

19. Deoxyguanylate Kinase (dGMP:ATP) (DGK1), EC 2.7.4.12, 2.7.4.13, 2.7.4.8
   ATP + dGMP ⇌ ADP + dGDP  (cytosol)
   Genes: (WP_002277404.1 or SMU72_RS03060) or (WP_002277404.1 or SMU72_RS03060)
   Rhea 12700; KEGG R02090; MetaNetX MNXR97320

20. adenylate kinase (dGTP) (ADK9)
   AMP + dGTP ⇌ ADP + dGDP  (cytosol)
   Genes: 857127.3.1073_17.peg

21. Deoxyuridine Kinase (ATP:Deoxyuridine) (DURIK1), EC 2.7.1.145, 2.7.1.21
   ATP + Deoxyuridine → ADP + dUMP + proton  (cytosol)
   Genes: SMU72_RS05970 or WP_002287408.1
   Rhea 28209; KEGG R02099; MetaNetX MNXR97817

22. Thymidylate Synthase (TMDS), EC 2.1.1.45
   dUMP + 5,10-Methylenetetrahydrofolate → 7,8-Dihydrofolate + dTMP  (cytosol)
   Genes: 857127.3.989_20.peg
   KEGG R02101; MetaNetX MNXR104889

23. DTMP Kinase (DTMPK), EC 2.7.4.12, 2.7.4.13, 2.7.4.9
   ATP + dTMP → ADP + dTDP  (cytosol)
   Genes: WP_002262681.1 or SMU72_RS08625
   Rhea 13520; KEGG R02094; MetaNetX MNXR97804

24. ATP:dUMP Phosphotransferase (URIDK3), EC 3.2.1.18
   ATP + dUMP ⇌ ADP + dUDP  (cytosol)
   Genes: WP_002277404.1 or SMU72_RS03060
   MetaNetX MNXR70065

25. adenylate kinase (dUTP) (ADK11)
   AMP + dUTP ⇌ ADP + dUDP  (cytosol)
   Genes: 857127.3.1073_17.peg

26. Deoxyuridine Phosphorylase (DURIPP), EC 2.4.2.1, 2.4.2.2, 2.4.2.3, 2.4.2.4
   Deoxyuridine + hydrogenphosphate ⇌ 2-Deoxy-D-ribose 1-phosphate + uracil  (cytosol)
   Genes: (SMU72_RS00655 or SMU72_RS00645) or (SMU72_RS05800 or WP_002277835.1) or (WP_002264102.1 or WP_002265569.1 or WP_002268687.1)
   Rhea 22827; KEGG R02484; MetaNetX MNXR97818

27. GTP:GTP guanylyltransferase (GTPGT)
   2 GTP + proton ⇌ Bis(5-guanosyl) tetraphosphate/GppppG + Diphosphate  (cytosol)
   Genes: WP_002277583.1

28. IMP Dehydrogenase (IMPD), EC 1.1.1.205
   Water + IMP + Nicotinamide adenine dinucleotide → proton + Nicotinamide adenine dinucleotide - reduced + Xanthosine 5-phosphate  (cytosol)
   Genes: 857127.3.739_19.peg
   Rhea 11711; KEGG R01130; MetaNetX MNXR100830

29. GMP Synthase (GMPS2), EC 6.3.5.2
   ATP + L-glutamine + Water + Xanthosine 5-phosphate → AMP + L-glutamate + GMP + 2 proton + Diphosphate  (cytosol)
   Genes: 857127.3.161_17.peg
   Rhea 11683; KEGG R01231; MetaNetX MNXR100384

30. Guanylate Kinase (GMP:ATP) (GK1), EC 2.7.4.8
   ATP + GMP ⇌ ADP + GDP  (cytosol)
   Genes: (WP_002277404.1 or SMU72_RS03060) or (SMU72_RS03060 or WP_002277404.1)
   Rhea 20783; KEGG R00332; MetaNetX MNXR100144

31. guanylate kinase (GMPdATP) (GK2), EC 2.7.4.8
   dATP + GMP ⇌ dADP + GDP  (cytosol)
   Genes: SMU72_RS03060 or WP_002277404.1
   MetaNetX MNXR69139

32. adenylate kinase (dATP) (ADK7)
   AMP + dATP ⇌ ADP + dADP  (cytosol)
   Genes: 857127.3.1073_17.peg

33. ATP:AMP Phosphotransferase Ec:2.7.4.11 (r0345)
   ATP + dAMP(2-) ⇌ ADP + dADP  (cytosol)
   Genes: SMU72_RS04435 or I6L88_RS07980
   MetaNetX MNXR68634

34. 5-Nucleotidase (GMP) (NTD9), EC 3.1.3.5
   GMP + Water → Guanosine + hydrogenphosphate  (cytosol)
   Genes: SMU72_RS00915
   Rhea 27717; KEGG R01227; MetaNetX MNXR100381

35. Guanosine Aminohydrolase (r1384), EC 3.5.4.15
   Guanosine + Water + proton ⇌ Ammonium + xanthosine  (cytosol)
   Genes: WP_002285965.1 or SMU72_RS00240
   KEGG R02145; MetaNetX MNXR105466

36. Purine-Nucleoside Phosphorylase (Xanthosine) (PUNP7), EC 2.4.2.-, 2.4.2.1
   hydrogenphosphate + xanthosine ⇌ alpha-D-Ribose 1-phosphate + Xanthine  (cytosol)
   Genes: (SMU72_RS00645 or SMU72_RS00655) or (WP_002264102.1 or WP_002265569.1 or WP_002268687.1)
   Rhea 27641; KEGG R02297; MetaNetX MNXR103349

37. Purine-Nucleoside Phosphorylase (Adenosine) (PUNP1), EC 2.4.2.1
   Adenosine + hydrogenphosphate ⇌ Adenine + alpha-D-Ribose 1-phosphate  (cytosol)
   Genes: (SMU72_RS00645 or SMU72_RS00655) or (WP_002268687.1 or WP_002265569.1 or WP_002264102.1)
   Rhea 27645; KEGG R01561; MetaNetX MNXR103343

38. 5-Nucleotidase (XMP) (NTD10), EC 3.1.3.5
   Water + Xanthosine 5-phosphate → hydrogenphosphate + xanthosine  (cytosol)
   Genes: SMU72_RS00915
   Rhea 28533; KEGG R02719; MetaNetX MNXR102029

39. Inosine hydrolase (INSH), EC 3.2.2.8
   Water + Inosine → Hypoxanthine + D-ribose  (cytosol)
   Genes: WP_002270479.1
   MetaNetX MNXR69281

40. ATP:nucleoside-phosphate phosphotransferase (NPPH)
   ATP + Nucleoside phosphate ⇌ ADP + Nucleoside diphosphate  (cytosol)
   Genes: SMU72_RS03060 or WP_002277404.1

41. 5-Nucleotidase (dAMP) (NTD6), EC 3.1.3.5, 3.1.3.89
   dAMP(2-) + Water → 2-deoxyadenosine + hydrogenphosphate  (cytosol)
   Genes: SMU72_RS00915
   Rhea 29374; KEGG R02088; MetaNetX MNXR102036

42. Deoxyadenosine Deaminase (DADA), EC 3.5.4.4
   2-deoxyadenosine + Water + proton → Deoxyinosine + Ammonium  (cytosol)
   Genes: SMU72_RS07700 or WP_002265611.1
   Rhea 28193; KEGG R02556; MetaNetX MNXR97076

43. 5-Nucleotidase (AMP) (NTD7), EC 3.1.3.5
   AMP + Water → Adenosine + hydrogenphosphate  (cytosol)
   Genes: SMU72_RS00915
   Rhea 29378; KEGG R00183; MetaNetX MNXR102037

44. Adenosine Kinase (ADNK1), EC 2.7.1.20, 2.7.1.74
   Adenosine + ATP → ADP + AMP + proton  (cytosol)
   Genes: SMU72_RS04220 or WP_002311739.1
   Rhea 20827; KEGG R00185; MetaNetX MNXR95456

45. 5-Nucleotidase (dGMP) (NTD8), EC 3.1.3.5, 3.1.3.89
   dGMP + Water → Deoxyguanosine + hydrogenphosphate  (cytosol)
   Genes: SMU72_RS00915
   Rhea 29382; KEGG R01968; MetaNetX MNXR102038

46. Ribonucleoside-Diphosphate Reductase (ADP) (RNDR1), EC 1.17.4.1
   ADP + Reduced thioredoxin → dADP + Water + Oxidized thioredoxin  (cytosol)
   Genes: SMU72_RS09585 and SMU72_RS03195 and SMU72_RS09590
   KEGG R02017; MetaNetX MNXR104060

47. Ribonucleoside-Diphosphate Reductase (GDP) (RNDR2), EC 1.17.4.1
   GDP + Reduced thioredoxin → dGDP + Water + Oxidized thioredoxin  (cytosol)
   Genes: SMU72_RS03195 and SMU72_RS09590 and SMU72_RS09585
   KEGG R02019; MetaNetX MNXR104062

48. Ribonucleoside-Diphosphate Reductase (UDP) (RNDR4), EC 1.17.4.1
   Reduced thioredoxin + UDP → dUDP + Water + Oxidized thioredoxin  (cytosol)
   Genes: SMU72_RS09585 and SMU72_RS09590 and SMU72_RS03195
   KEGG R02018; MetaNetX MNXR104066

49. ribonucleoside-triphosphate reductase (ATP) (RNTR1), EC 1.17.4.2
   ATP + Reduced thioredoxin → dATP + Water + Oxidized thioredoxin  (cytosol)
   Genes: SMU72_RS02205
   KEGG R02014; MetaNetX MNXR104070

50. ribonucleoside-triphosphate reductase (GTP) (RNTR2), EC 1.17.4.2
   GTP + Reduced thioredoxin → dGTP + Water + Oxidized thioredoxin  (cytosol)
   Genes: SMU72_RS02205
   KEGG R02020; MetaNetX MNXR104073

51. Nucleoside triphosphate tripolyhydrolase (NTPTP1), EC 3.1.5.1
   dGTP + Water → Deoxyguanosine + triphosphate(5-)  (cytosol)
   Genes: WP_032498890.1 or SMU72_RS05305
   MetaNetX MNXR69563

52. adenylate kinase (Inorganic triphosphate) (ADK2), EC 2.7.4.3
   AMP + triphosphate(5-) ⇌ ADP + Diphosphate  (cytosol)
   Genes: I6L88_RS07980 or SMU72_RS04435
   MetaNetX MNXR480

53. ribonucleoside-triphosphate reductase (UTP) (RNTR4), EC 1.17.4.2
   Reduced thioredoxin + UTP → dUTP + Water + Oxidized thioredoxin  (cytosol)
   Genes: SMU72_RS02205
   KEGG R02023; MetaNetX MNXR104079

54. Thymidine Kinase (ATP:Thymidine) (TMDK1), EC 2.7.1.145, 2.7.1.21
   ATP + Thymidine → ADP + dTMP + proton  (cytosol)
   Genes: WP_002287408.1 or SMU72_RS05970
   KEGG R01567; MetaNetX MNXR104885

55. UMP Kinase (UMPK), EC 2.7.4.14, 2.7.4.22, 2.7.4.4
   ATP + UMP ⇌ ADP + UDP  (cytosol)
   Genes: (I6L88_RS07980 or SMU72_RS04435) or (SMU72_RS03060 or WP_002277404.1)
   KEGG R00158; MetaNetX MNXR105118

56. Uridine triphosphate:AMP phosphotransferase (UTPATPT), EC 2.7.4.10
   AMP + UTP ⇌ ADP + UDP  (cytosol)
   Genes: 857127.3.1073_17.peg
   MetaNetX MNXR73615

Genes: 857127.3.1073_17.peg, I6L88_RS07980, SMU72_RS04435, I6L88_RS04170, SMU72_RS06145, SMU72_RS04220, WP_002311739.1, I6L88_RS01585, SMU72_RS08185, SMU72_RS01280, WP_002263556.1, 857127.3.1656.peg, SMU72_RS08295, WP_002264885.1, SMU72_RS07255, SMU72_RS01890, WP_002262709.1, WP_002266688.1, SMU72_RS05185, SMU72_RS07700, WP_002265611.1, WP_002277404.1, SMU72_RS03060, WP_002262681.1, SMU72_RS08625, SMU72_RS05970, WP_002287408.1, SMU72_RS00655, SMU72_RS00645, SMU72_RS05800, WP_002277835.1, WP_002264102.1, WP_002265569.1, WP_002268687.1, 857127.3.161_17.peg, WP_002277583.1, 857127.3.739_19.peg, WP_002270479.1, SMU72_RS00915, WP_032498890.1, SMU72_RS05305, SMU72_RS09585, SMU72_RS03195, SMU72_RS09590, SMU72_RS02205, 857127.3.989_20.peg, WP_002285965.1, SMU72_RS00240